One subsystem of Plasmodium cynomolgi strain B_GCF_000321355.1.seed (wupeng1998/PEAR), a genome-scale metabolic model of Plasmodium cynomolgi strain B: 14 reactions and 1 gene.
The model file names no subsystems; reactions are grouped by the subsystem or pathway that their identifiers have in BiGG, VMH, KEGG or MetaCyc, so a group may be only a fragment of its pathway.

reaction | equation | compartment | EC | gene rule | PMID
Phosphoenolpyruvate:D-erythrose-4-phosphate C-(1-carboxyvinyl)transferase (phosphate hydrolysing, 2-carboxy-2-oxoethyl-forming) | H2O + Phosphoenolpyruvate + D-Erythrose4-phosphate => Phosphate + DAHP | cytosol | 2.5.1.54, 4.1.2.15 | - | -
2-Dehydro-3-deoxy-D-arabino-heptonate 7-phosphate phosphate-lyase (cyclyzing) | DAHP => 5-Dehydroquinate + Phosphate | cytosol | 4.2.3.4 | - | -
3-Dehydroquinate hydro-lyase | 5-Dehydroquinate => H2O + 3-Dehydroshikimate | cytosol | 4.2.1.10 | - | -
Shikimate:NADP+ 3-oxidoreductase | 3-Dehydroshikimate + NADPH + H+ => NADP + Shikimate | cytosol | 1.1.1.25, 1.1.1.282 | - | -
ATP:shikimate 3-phosphotransferase | Shikimate + ATP => 3-phosphoshikimate + ADP + H+ | cytosol | 2.7.1.71 | - | -
Phosphoenolpyruvate:3-phosphoshikimate 5-O-(1-carboxyvinyl)-transferase | Phosphoenolpyruvate + 3-phosphoshikimate => Phosphate + 5-O--1-Carboxyvinyl-3-phosphoshikimate | cytosol | 2.5.1.19 | - | -
5-O-(1-Carboxyvinyl)-3-phosphoshikimate phosphate-lyase (chorismate-forming) | 5-O--1-Carboxyvinyl-3-phosphoshikimate => Phosphate + Chorismate | cytosol | 4.2.3.5 | XP_004223275.1 | -
Chorismate pyruvatemutase | Chorismate => Prephenate | cytosol | 5.4.99.5 | - | -
Prephenate:NAD+ oxidoreductase(decarboxylating) | Prephenate + NAD => p-hydroxyphenylpyruvate + NADH + CO2 | cytosol | 1.3.1.12 | - | -
prephenate hydro-lyase (decarboxylating; phenylpyruvate-forming) | H+ + Prephenate => Phenylpyruvate + H2O + CO2 | cytosol | 4.2.1.51, 4.2.1.91 | - | -
chorismate pyruvate-lyase (amino-accepting; anthranilate-forming) | NH3 + Chorismate => Anthranilate + H2O + Pyruvate + H+ | cytosol | 4.1.3.27 | - | -
N-(5-Phospho-D-ribosyl)anthranilate:pyrophosphate phosphoribosyl-transferase | Anthranilate + PRPP => PPi + H+ + N-5-phosphoribosyl-anthranilate | cytosol | 2.4.2.18 | - | -
N-(5-Phospho-beta-D-ribosyl)anthranilate ketol-isomerase | N-5-phosphoribosyl-anthranilate => 1-(2-carboxyphenylamino)-1-deoxyribulose 5-phosphate | cytosol | 5.3.1.24 | - | -
1-(2-Carboxyphenylamino)-1-deoxy-D-ribulose-5-phosphate carboxy-lyase(cyclizing) | H+ + 1-(2-carboxyphenylamino)-1-deoxyribulose 5-phosphate => Indoleglycerol phosphate + H2O + CO2 | cytosol | 4.1.1.48 | - | -

Subsystem: Phenylalanine, tyrosine and tryptophan biosynthesis